Starch and sucrose metabolism in an organism that the file does not name
Subsystem of eciSM966_batch (ecModels, model), a genome-scale metabolic model of an organism that the file does not name. It holds 22 reactions and 13 genes.

reaction | equation | compartment | EC | gene rule | PMID
r_0105: sucrose alpha-glucohydrolase | H2O + sucrose -> alpha-D-glucose + beta-D-fructose | extracellular | 3.2.1.20, 3.2.1.26, 3.2.1.48 | INU1 [KLMA_10518] | -
r_0103No1: cellobiose glucohydrolase (No1) | cellobiose + H2O + 2.7778e-07 prot_W0T942 -> 2 beta-D-glucose | cytoplasm | - | KLMA_30011 | -
r_0104No1: cellobiose glucohydrolase (No1) | cellobiose + H2O + 2.7778e-07 prot_W0T942 -> 2 D-glucose | cytoplasm | - | KLMA_30011 | -
r_0108No1: ATP:D-fructose 6-phosphotransferase (No1) | ATP + beta-D-fructose + 4.9781e-06 prot_W0TF55 -> ADP + beta-D-fructose 6-phosphate + H+ | cytoplasm | - | HXK1 [KLMA_60412] | -
arm_r_0109: UDPglucose:D-glucose-6-phosphate 1-alpha-D-glucosyltransferase (arm) | alpha-D-glucose 6-phosphate + UDP-D-glucose -> pmet_r_0109 | mitochondrion | - | TPS1 [KLMA_80317] or TPS2 [KLMA_20023] or TSL1 [KLMA_20074] | -
r_0109No1: UDPglucose:D-glucose-6-phosphate 1-alpha-D-glucosyltransferase (No1) | 3.8052e-05 prot_W0THS9 [cytoplasm] + pmet_r_0109 [mitochondrion] -> alpha,alpha-trehalose 6-phosphate [mitochondrion] + H+ [cytoplasm] + UDP [mitochondrion] | several | - | TPS1 [KLMA_80317] | -
r_0109No2: UDPglucose:D-glucose-6-phosphate 1-alpha-D-glucosyltransferase (No2) | 1.1574e-05 prot_W0T6Q3 [cytoplasm] + pmet_r_0109 [mitochondrion] -> alpha,alpha-trehalose 6-phosphate [mitochondrion] + H+ [cytoplasm] + UDP [mitochondrion] | several | - | TPS2 [KLMA_20023] | -
r_0109No3: UDPglucose:D-glucose-6-phosphate 1-alpha-D-glucosyltransferase (No3) | 1.1574e-05 prot_W0T4J6 [cytoplasm] + pmet_r_0109 [mitochondrion] -> alpha,alpha-trehalose 6-phosphate [mitochondrion] + H+ [cytoplasm] + UDP [mitochondrion] | several | - | TSL1 [KLMA_20074] | -
r_0112: UDP-D-glucose[c]<=>(1->3)-beta-D-glucan[c]+UDP[c] | UDP-D-glucose -> (1->3)-beta-D-glucan + H+ + UDP | cytoplasm | - | FKS1 [KLMA_50197] or FKS3 [KLMA_30497] or FKS3 [KLMA_80197] | -
r_0112_REV: UDP-D-glucose[c]<=>(1->3)-beta-D-glucan[c]+UDP[c] (reversible) | (1->3)-beta-D-glucan + H+ + UDP -> UDP-D-glucose | cytoplasm | - | FKS1 [KLMA_50197] or FKS3 [KLMA_30497] or FKS3 [KLMA_80197] | -
arm_r_0106: UDPglucose:D-glucose-6-phosphate 1-alpha-D-glucosyltransferase (arm) | alpha-D-glucose 6-phosphate + UDP-D-glucose -> pmet_r_0106 | cytoplasm | - | TPS1 [KLMA_80317] or TPS2 [KLMA_20023] or TSL1 [KLMA_20074] | -
r_0106No1: UDPglucose:D-glucose-6-phosphate 1-alpha-D-glucosyltransferase (No1) | pmet_r_0106 + 3.8052e-05 prot_W0THS9 -> alpha,alpha-trehalose 6-phosphate + H+ + UDP | cytoplasm | - | TPS1 [KLMA_80317] | -
r_0107No1: Trehalose-6-phosphate phosphohydrolase (No1) | alpha,alpha-trehalose 6-phosphate + H2O + 1.1574e-05 prot_W0T6Q3 -> phosphate + trehalose | cytoplasm | - | TPS2 [KLMA_20023] | -
r_0106No2: UDPglucose:D-glucose-6-phosphate 1-alpha-D-glucosyltransferase (No2) | pmet_r_0106 + 1.1574e-05 prot_W0T6Q3 -> alpha,alpha-trehalose 6-phosphate + H+ + UDP | cytoplasm | - | TPS2 [KLMA_20023] | -
r_0106No3: UDPglucose:D-glucose-6-phosphate 1-alpha-D-glucosyltransferase (No3) | pmet_r_0106 + 1.1574e-05 prot_W0T4J6 -> alpha,alpha-trehalose 6-phosphate + H+ + UDP | cytoplasm | - | TSL1 [KLMA_20074] | -
r_0110No1: UDP-D-glucose[c] => amylose[c]+UDP[c] (No1) | UDP-D-glucose + 6.1387e-07 prot_W0T8A9 -> amylose + H+ + UDP | cytoplasm | - | GSY2 [KLMA_30370] | -
r_0102_REVNo1: Dextrin 6-alpha-D-glucanohydrolase (reversible) (No1) | alpha-D-glucose + amylose + 1.0808e-07 prot_W0TCG5 -> H2O + starch | cytoplasm | - | GDB1 [KLMA_40472] | -
r_0102No1: Dextrin 6-alpha-D-glucanohydrolase (No1) | H2O + starch + 1.0808e-07 prot_W0TCG5 -> alpha-D-glucose + amylose | cytoplasm | - | GDB1 [KLMA_40472] | -
arm_r_0111: (1->3)-beta-D-glucan[c]+H2O[c] => alpha-D-glucose[c] (arm) | (1->3)-beta-D-glucan + H2O -> pmet_r_0111 | cytoplasm | - | BGL2 [KLMA_80185] or KLMA_10234 or KLMA_40105 | -
r_0111No1: (1->3)-beta-D-glucan[c]+H2O[c] => alpha-D-glucose[c] (No1) | pmet_r_0111 + 1.7693e-06 prot_W0TI51 -> alpha-D-glucose | cytoplasm | - | BGL2 [KLMA_80185] | -
r_0111No2: (1->3)-beta-D-glucan[c]+H2O[c] => alpha-D-glucose[c] (No2) | pmet_r_0111 + 1.7693e-06 prot_W0T4Y9 -> alpha-D-glucose | cytoplasm | - | KLMA_10234 | -
r_0111No3: (1->3)-beta-D-glucan[c]+H2O[c] => alpha-D-glucose[c] (No3) | pmet_r_0111 + 1.0288e-10 prot_W0TDC6 -> alpha-D-glucose | cytoplasm | - | KLMA_40105 | -

Genes: INU1, FKS1, FKS3, GDB1, KLMA_30011, TPS1, TPS2, TSL1, HXK1, GSY2, BGL2, KLMA_10234, KLMA_40105